Triacylglycerol Metabolism TG(12:0/12:0/22:1(13Z)) (SMP0006860, PW007718)

Organism: Saccharomyces cerevisiae
Category: Metabolite Pathway / Metabolic

Summary
A triglyceride (TG, triacylglycerol, TAG, or triacylglyceride) is an ester derived from glycerol and three fatty acids. The biosynthesis of triacylglycerol is localized to the endoplasmic reticulum membrane and starts with glycerol 3-phosphate reacting with acyl-CoA through a glycerol-3-phosphate O-acyltransferase resulting in the release of lysophosphatidic acid (LPA). This, in turn, reacts with an acyl-CoA through a lipase complex resulting in the release of CoA and phosphatidic acid. Phosphatidic acid reacts with water through a phosphatidic acid phosphohydrolase 1 resulting in the release of a phosphate and a diacylglycerol. This reaction can be reversed through a CTP-dependent diacylglycerol kinase. The diacylglycerol reacts in the endoplasmic reticulum with an acyl-CoA through a diacylglycerol O-acyltransferase resulting in the release of coenzyme A and a triacylglycerol. Triacylglycerol metabolism begins with a reaction with water through lipase resulting in the release of a fatty acid, hydrogen ion, and a diacylglycerol. Diacylglycerol then reacts with a lipase 3 resulting in the release of a fatty acid and a monoacylglycerol. Monoacylglycerol reacts with monoglyceride lipase resulting in the release of a fatty acid in glycerol.

Reactions
1. long-chain fatty acyl-CoA + Glycerol 3-phosphate => Coenzyme A + LPA(12:0/0:0); catalyst: glycerol-3-phosphate O-acyltransferase / dihydroxyacetone phosphate acyltransferase (GPT2); EC 2.3.1.15,2.3.1.42
2. long-chain fatty acyl-CoA + LPA(12:0/0:0) => Coenzyme A + PA(12:0/12:0); catalyst: oleoyl-CoA: lysophosphatidate acyltransferase (LOA1, ALE1, TGL4, SLC1, TGL5); EC 2.3.1.23,2.3.1.51
3. Water + PA(12:0/12:0) => DG(12:0/12:0/0:0) + Phosphate; catalyst: Phosphatidic acid phosphohydrolase 1 (PAH1); EC 3.1.3.4
4. Cytidine triphosphate + DG(12:0/12:0/0:0) => CDP + Hydrogen Ion + PA(12:0/12:0); catalyst: CTP-dependent diacylglycerol kinase 1 (DGK1); EC 2.7.1.174
5. DG(12:0/12:0/0:0) + long-chain fatty acyl-CoA => Coenzyme A + TG(12:0/12:0/22:1(13Z)); catalyst: Diacylglycerol O-acyltransferase 1 (DGA1); EC 2.3.1.20,2.3.1.22
6. Water + TG(12:0/12:0/22:1(13Z)) => Hydrogen Ion + DG(12:0/12:0/0:0) + Fatty Acid; catalyst: triacylglycerol lipase complex (TGL3, TGL4, TGL5, TGL1, TGL2); EC 3.1.1.13
7. Water + DG(12:0/12:0/0:0) => Palmitic acid + Hydrogen Ion + MG(22:1(13Z)/0:0/0:0); catalyst: Lipase 3 (TGL3); EC 3.1.1.3
8. DG(12:0/12:0/0:0) + MG(22:1(13Z)/0:0/0:0) => TG(12:0/12:0/22:1(13Z))
9. Water + MG(22:1(13Z)/0:0/0:0) => Glycerol + Palmitic acid + Hydrogen Ion; catalyst: Monoglyceride lipase (YJU3); EC 3.1.1.23
10. long-chain fatty acyl-CoA + Glycerol 3-phosphate => Coenzyme A + LPA(12:0/0:0); catalyst: Glycerol-3-phosphate O-acyltransferase (GPT2, SCT1); EC 2.3.1.15,2.3.1.42

Proteins
Lipase 3 (TGL3, P40308); Lipase 2 (TGL2, P54857); Lipase 5 (TGL5, Q12043); Lipase 4 (TGL4, P36165); Diacylglycerol O-acyltransferase 1 (DGA1, Q08650); Sterol esterase TGL1 (TGL1, P34163); Monoglyceride lipase (YJU3, P28321); Glycerol-3-phosphate O-acyltransferase 2 (GPT2, P36148); Glycerol-3-phosphate O-acyltransferase 1 (SCT1, P32784); acyl-CoA:lyso-phospholipid acyltransferase (ALE1, Q08548); Probable 1-acyl-sn-glycerol-3-phosphate acyltransferase (SLC1, P33333); Lysophosphatidic acid:oleoyl-CoA acyltransferase 1 (LOA1, Q06508); glycerol-3-phosphate O-acyltransferase / dihydroxyacetone phosphate acyltransferase (GPT2, P36148); CTP-dependent diacylglycerol kinase 1 (DGK1, Q12382); Phosphatidic acid phosphohydrolase 1 (PAH1, P32567)

Metabolites
CDP; Coenzyme A; Cytidine triphosphate; DG(12:0/12:0/0:0); Fatty Acid; Glycerol; Glycerol 3-phosphate; Hydrogen Ion; LPA(12:0/0:0); MG(22:1(13Z)/0:0/0:0); PA(12:0/12:0); Palmitic acid; Phosphate; TG(12:0/12:0/22:1(13Z)); Water; long-chain fatty acyl-CoA

References
PMID 10515935, PMID 16916618, PMID 16267052, PMID 22345606, PMID 11544256, PMID 8196765, PMID 24374639, PMID 7608137, PMID 1332308, PMID 9169874, PMID 8972579, PMID 8203164, PMID 8408076, PMID 9169867